One subsystem of Path2Models BMID000000141009, a genome-scale metabolic model of Thermovirga lienii (strain ATCC BAA-1197 / DSM 17291 / Cas60314): 2 reactions and 4 genes.
The model assigns no subsystems; reactions are grouped by the KEGG pathway of their KEGG reaction, so a group may be only a fragment of its pathway. Arrows are two-way because the pipeline did not curate directions.

reaction | equation | compartment | EC | gene rule | PMID
D-Ribulose-5-phosphate 3-epimerase | D-xylulose 5-phosphate(2-) <-> D-ribulose 5-phosphate(2-) | intracellular | 5.1.3.1 | Tlie_0847 or MetaCyc_GH7T_870_MONOMER | -
UTP:alpha-D-glucose-1-phosphate uridylyltransferase | H(+) + diphosphate(3-) + UDP-D-glucose(2-) <-> H(+) + UTP (3-) + alpha-D-glucose 1-phosphate(2-) | intracellular | 2.7.7.9 | Tlie_0762 or MetaCyc_GH7T_781_MONOMER | -

Genes: Tlie_0847, MetaCyc_GH7T_870_MONOMER, Tlie_0762, MetaCyc_GH7T_781_MONOMER

Subsystem: Pentose and glucuronate interconversions